One subsystem of Achromobacter xylosoxidans PCF1_G1423 (cristalzucsd/Achromobacter_xylosoxidans), a genome-scale metabolic model of Achromobacter xylosoxidans: 11 reactions and 23 genes.
The model file names no subsystems; reactions are grouped by the subsystem or pathway that their identifiers have in BiGG, VMH, KEGG or MetaCyc, so a group may be only a fragment of its pathway.

1. Fumarate reductase, EC 1.3.99.1
   Fumarate + 2-Demethylmenaquinol 8 -> 2-Demethylmenaquinone 8 + Succinate  (cytoplasm)
   Genes: fig|222.448.peg.5159 or fig|222.448.peg.4026 or fig|222.448.peg.4026
   MetaNetX MNXR99639

2. Succinyl-CoA synthetase (ADP-forming), EC 6.2.1.5
   ATP + Succinate + CoA <-> ADP + Phosphate + Succinyl-CoA  (cytoplasm)
   Genes: fig|222.448.peg.6401 and fig|222.448.peg.6403
   Rhea 17664, 17663; KEGG R00405; MetaNetX MNXR104635

3. Fumarase, EC 4.2.1.2
   Fumarate + H2O <-> L-Malate  (cytoplasm)
   Genes: fig|222.448.peg.5584 or fig|222.448.peg.5584 or fig|222.448.peg.5584
   Rhea 12463, 12461; KEGG R01082; MetaNetX MNXR99705

4. Malate dehydrogenase, EC 1.1.1.37, 1.1.1.299
   NAD+ + L-Malate <-> H+ + Oxaloacetate + NADH  (cytoplasm)
   Genes: fig|222.448.peg.5086 or fig|222.448.peg.6141 or fig|222.448.peg.17 or fig|222.448.peg.2231
   Rhea 21432, 21433; KEGG R00342; MetaNetX MNXR101439

5. Citrate synthase, EC 2.3.3.16, 2.3.3.1, 2.3.3.3
   Acetyl-CoA + H2O + Oxaloacetate -> H+ + Citrate + CoA  (cytoplasm)
   Genes: fig|222.448.peg.6151
   Rhea 16847, 16846; KEGG R00351; MetaNetX MNXR96920

6. Aconitase (half-reaction A, Citrate hydro-lyase), EC 4.2.1.3
   Citrate <-> H2O + Cis-Aconitate  (cytoplasm)
   Genes: fig|222.448.peg.2563 or fig|222.448.peg.3040 or fig|222.448.peg.3453
   Rhea 10230, 10229; KEGG R01325; MetaNetX MNXR95386

7. Aconitase (half-reaction B, Isocitrate hydro-lyase), EC 4.2.1.3
   H2O + Cis-Aconitate <-> Isocitrate  (cytoplasm)
   Genes: fig|222.448.peg.2563 or fig|222.448.peg.3040 or fig|222.448.peg.3453
   Rhea 22145, 22144; KEGG R01900; MetaNetX MNXR95387

8. Isocitrate dehydrogenase (NADP), EC 1.1.1.42
   NADP+ + Isocitrate <-> 2-Oxoglutarate + NADPH + CO2  (cytoplasm)
   Genes: fig|222.448.peg.975 or fig|222.448.peg.5805
   Rhea 19629, 19630; KEGG R00267; MetaNetX MNXR100781

9. 2-Oxogluterate dehydrogenase, EC 1.2.1.52, 2.3.1.61, 1.8.1.4, 1.2.4.2
   2-Oxoglutarate + NAD+ + CoA -> NADH + CO2 + Succinyl-CoA  (cytoplasm)
   Genes: fig|222.448.peg.6166 or fig|222.448.peg.6168 or (fig|222.448.peg.6169 and fig|222.448.peg.539 and fig|222.448.peg.608 and fig|222.448.peg.1398 and fig|222.448.peg.3987)
   Rhea 27789, 27788; KEGG R08549; MetaNetX MNXR95655

10. Malate dehydrogenase (ubiquinone 8 as acceptor)
   L-Malate + Ubiquinone-8 -> Ubiquinol-8 + Oxaloacetate  (cytoplasm)
   Genes: fig|222.448.peg.1088
   Rhea 29084, 29086; MetaNetX MNXR101440

11. Malate oxidase, EC 1.1.5.4
   O2 + L-Malate -> Hydrogen peroxide + Oxaloacetate  (cytoplasm)
   Genes: fig|222.448.peg.1088
   Rhea 10513, 10512; KEGG R00360; MetaNetX MNXR101715

Subsystem: Citric Acid Cycle